Ornithine Metabolism (SMP0690090)

Organism: Bacillus subtilis
Category: Metabolite Pathway / Metabolic
Propagated by homology from SMP0000813

Description
In the ornithine biosynthesis pathway of E. coli, L-glutamate is acetylated to N-acetylglutamate by the enzyme N-acetylglutamate synthase, encoded by the argA gene. The acetyl donor for this reaction is acetyl-CoA. N-acetylglutamic acid is then phosphorylated via an ATP driven acetylglutamate kinase which yields a N-acetyl-L-glutamyl 5-phosphate. The product undergoes a NADPH dependent reduction resulting in N-acetyl-L-glutamate 5-semialdehyde which then reacts with L-glutamic acid through a acetylornithine aminotransferase / N-succinyldiaminopimelate aminotransferase to produce a N-acetylornithine. Deacetylated through an acetylornithine deacetylase, N-acetylornithine finally yields an ornithine. Ornithine interacts with hydrogen ion through an ornithine decarboxylase resulting in a carbon dioxide release and a putrescine. Putrescine can be metabolized by reaction with either l-glutamic acid or oxoglutaric acid. If putrescine reacts with L-glutamic acid, it reacts through an ATP mediated gamma-glutamylputrescine producing a hydrogen ion, ADP, phosphate and gamma-glutamyl-L-putrescine. This compound is reduced by interacting with oxygen, water and a gamma-glutamylputrescine oxidoreductase resulting in ammonium, hydrogen peroxide and 4-gamma-glutamylamino butanal. The previous product is then dehydrogenated through a NADP mediated reaction lead by gamma-glutamyl-gamma-aminobutaryaldehyde dehydrogenase resulting in hydrogen ion, NADPH and 4-glutamylamino butanoate. In turn, the latter compound reacts with water through a gamma-glutamyl-gamma-aminobutyrate hydrolase resulting in L-glutamic acid and Gamma aminobutyric acid. On the other hand, if putrescine reacts with oxoglutaric acid through a putrescine aminotransferase, it results in L-glutamic acid, and a 4-aminobutyraldehyde. 4-aminobutyraldehyde reacts with water through a NAD dependent gamma aminobutyraldehyde dehydrogenase resulting in hydrogen ion, NADH and gamma-aminobutyric acid. Gamma Aaminobutyric acid reacts with oxoglutaric acid through 4-aminobutyrate aminotransferase resulting in L-glutamic acid and succinic acid semialdehyde. Succinic acid semialdehyde in turn can react with with either NADP or NAD to result in the production of succinic acid through succinate-semialdehyde dehydrogenase or aldehyde dehydrogenase-like protein yneI respectively. Succinic acid can then be integrated in the TCA cycle.